One subsystem of 224308.43 (emmamglass/ProbioticsAndWomensHealth), a genome-scale metabolic model of Bacillus subtilis subsp. subtilis str. 168: 10 reactions and 15 genes.
The model file names no subsystems; reactions are grouped by the subsystem or pathway that their identifiers have in BiGG, VMH, KEGG or MetaCyc, so a group may be only a fragment of its pathway.
The model names genes by KEGG entries, such as bsu:BSU00680. These are probably homologs, not this organism's own genes.

1. 6-Methylthiopurine 5'-Monophosphate Ribonucleotide:Diphosphate Phospho-D-Ribosyltransferase, EC 2.4.2.8
   6-Methylmercaptopurine + PRPP ⇌ 6-Methylthioinosine-5'-monophosphate + PPi + H+  (cytosol)
   Genes: bsu:BSU00680

2. 6-Thioinosine 5'-Monophosphate:Diphosphate Phospho-D-Ribosyltransferase, EC 2.4.2.8
   Mercaptopurine + PRPP ⇌ 6-Thioinosine 5'-monophosphate + PPi + H+  (cytosol)
   Genes: bsu:BSU00680

3. 6-thioinosine 5'-monophosphate:NAD+ oxidoreductase, EC 1.1.1.205
   6-Thioinosine 5'-monophosphate + H2O + NAD ⇌ 6-Thioxanthine 5'-monophosphate + NADH + H+  (cytosol)
   Genes: mae:Maeo_1197 or mfe:Mefer_1507 or mig:Metig_1011 or ebv:F0358_08260 or tpz:Tph_c08930 or bsu:BSU00090

4. 6-Thioxanthine 5'-Monophosphate:L-Glutamine Amido-Ligase (Amp-Forming), EC 6.3.5.2
   6-Thioxanthine 5'-monophosphate + H2O + ATP + L-Glutamine ⇌ 6-Thioguanosine monophosphate + PPi + AMP + L-Glutamate + 3 H+  (cytosol)
   Genes: lsz:JCM16776_0247 or chv:CHELV3228_0390 or bsut:BSUB_00705

5. 6-Thioguanosine Monophosphate:Diphosphate Phospho-D-Ribosyltransferase, EC 2.4.2.8
   Thioguanine + PRPP ⇌ PPi + H+ + 6-Thioguanosine monophosphate  (cytosol)
   Genes: bsu:BSU00680

6. 5'-deoxy-5-fluorocytidine aminohydrolase, EC 3.5.4.5
   5'-Deoxy-5-fluorocytidine + H2O + H+ ⇌ Doxifluridine + NH3  (cytosol)
   Genes: sagp:V193_04415 or bsu:BSU25300

7. acetyl-CoA:acetylhydrazine N-acetyltransferase, EC 2.3.1.5
   Acetylhydrazine + Acetyl-CoA → Diacetylhydrazine + CoA  (cytosol)
   Genes: mhad:B586_04480

8. acetyl-CoA: isoniazid N-acetyltransferase, EC 2.3.1.5
   Isoniazid + Acetyl-CoA → N-Acetylisoniazid + CoA  (cytosol)
   Genes: mhad:B586_04480

9. ATP:5-fluorouridine 5'-phosphotransferase, EC 2.7.1.48
   5-Fluorouridine + ATP ⇌ 5-Fluorouridine monophosphate + ADP + H+  (cytosol)
   Genes: bsu:BSU27330

10. ATP:5-fluorodeoxyuridine 5'-phosphotransferase, EC 2.7.1.21
   Floxuridine + ATP ⇌ 5-Fluorodeoxyuridine monophosphate + ADP + H+  (cytosol)
   Genes: bsu:BSU37060

Genes: lsz:JCM16776_0247, chv:CHELV3228_0390, bsut:BSUB_00705, mae:Maeo_1197, mfe:Mefer_1507, mig:Metig_1011, ebv:F0358_08260, tpz:Tph_c08930, bsu:BSU00090, bsu:BSU00680, sagp:V193_04415, bsu:BSU25300, mhad:B586_04480, bsu:BSU27330, bsu:BSU37060

Subsystem: Drug metabolism - other enzymes